One subsystem of Lactobacillus_reuteri_MM4_1A_ (opencobra/cobratoolbox), a genome-scale metabolic model of Limosilactobacillus reuteri MM4-1A: 3 reactions and 2 genes.

1. fumarate reductase
   Fumarate + Ubiquinol-8 => Ubiquinone-8 + Succinate  (cytosol)

2. Fumarase, EC 4.2.1.2
   Fumarate + H2O <=> (S)-malate(2-)  (cytosol)
   Genes: 548485.3.peg.734

3. malic enzyme (NAD), EC 1.1.1.38, 1.1.1.39
   (S)-malate(2-) + NAD+ => CO2 + NADH + pyruvate  (cytosol)
   Genes: 548485.3.peg.733

Genes: 548485.3.peg.734, 548485.3.peg.733

Subsystem: Citric acid cycle